Heme synthesis in Pseudomonas putida DOT T1E
Subsystem of AGORA2 Pseudomonas putida DOT T1E, a genome-scale metabolic model of Pseudomonas putida DOT T1E, version 2.01. It holds 9 reactions and 9 genes.
Reactions are grouped by the subsystem they have in other AGORA2 strains.

1. Ferrochelatase, Cytosol (FCLTc)
   Fe2+ + Protoporphyrin -> 2 H+ + Protoheme  (cytoplasm)
   Genes: T1E_RS05050

2. Heme O synthase (HEMEOS), EC 2.5.1.-
   Farnesyl diphosphate + H2O + Protoheme -> Heme O + Diphosphate  (cytoplasm)
   Genes: T1E_RS23450 or T1E_RS24370

3. glutamate-1-semialdehyde aminotransferase (G1SAT), EC 5.4.3.8
   L-Glutamate 1-semialdehyde <-> 5-Amino-4-oxopentanoate  (cytoplasm)
   Genes: T1E_RS25190

4. Porphobilinogen Synthase (PPBNGS), EC 4.2.1.24
   2 5-Amino-4-oxopentanoate -> 2 H2O + H+ + Porphobilinogen  (cytoplasm)
   Genes: T1E_RS23125 or T1E_RS02385

5. Hydroxymethylbilane Synthase (HMBS), EC 2.5.1.61, 4.3.1.8
   H2O + 4 Porphobilinogen -> Hydroxymethylbilane + 4 Ammonium  (cytoplasm)
   Genes: T1E_RS19165

6. Uroporphyrinogen-Iii Synthase (UPP3S), EC 4.2.1.75
   Hydroxymethylbilane -> H2O + Uroporphyrinogen III  (cytoplasm)

7. Uroporphyrinogen Decarboxylase (Uroporphyrinogen Iii) (UPPDC1), EC 4.1.1.37
   4 H+ + Uroporphyrinogen III -> 4 CO2 + Coproporphyrinogen III  (cytoplasm)
   Genes: T1E_RS01045

8. Coproporphyrinogen Oxidase (O2 Required) (CPPPGO), EC 1.3.3.3
   Coproporphyrinogen III + 2 H+ + O2 -> 2 CO2 + 2 H2O + Protoporphyrinogen IX  (cytoplasm)
   Genes: T1E_RS04665

9. uroporphyrinogen decarboxylase (uroporphyrinogen I) (UPPDC2b), EC 4.1.1.37
   UroporphyrinogenI + 4 H+ -> 4 CO2 + Coproporphyrinogen I  (cytoplasm)
   Genes: T1E_RS01045

Genes: T1E_RS04665, T1E_RS05050, T1E_RS25190, T1E_RS23450, T1E_RS24370, T1E_RS19165, T1E_RS23125, T1E_RS02385, T1E_RS01045